pyruvate fermentation to acetate IV in Veillonella parvula DSM 2008
Subsystem of Generated by homology with MetaCyc database (JunGeng/Microbiota-D3), a genome-scale metabolic model of Veillonella parvula DSM 2008. It holds 3 reactions and 3 genes.

reaction | equation | compartment | EC | gene rule | PMID
ACETATEKIN-RXN: acetate kinase | acetate + ATP <=> acetyl phosphate + ADP | system | 2.7.2.1 | CKV63_RS06275 | -
PHOSACETYLTRANS-RXN: phosphate acetyltransferase;phosphotransacetylase | acetyl-CoA + phosphate <=> acetyl phosphate + CoA | system | 2.3.1.8 | pta | -
PYRUVFORMLY-RXN: pyruvate formate-lyase;pyruvate formate lyase | acetyl-CoA + formate <=> CoA + pyruvate | system | 2.3.1.54 | grcA3 | -

Genes: CKV63_RS06275, grcA3, pta